Taurine and hypotaurine metabolism in Sanguibacteroides justesenii == Gabonibacter massiliensis (metagenomic species pangenome msp_0950c)
Subsystem of Gut microbiome atlas model msp_0950c, a genome-scale metabolic model of Sanguibacteroides justesenii == Gabonibacter massiliensis (metagenomic species pangenome msp_0950c). It holds 4 reactions.
The model file names no subsystems; reactions are grouped by the subsystem or pathway that their identifiers have in BiGG, VMH, KEGG or MetaCyc, so a group may be only a fragment of its pathway.

1. Acetyl-CoA:orthophosphate acetyltransferase (rxn00173), EC 2.3.1.8
   Phosphate + Acetyl-CoA + H+ ⇌ CoA + Acetylphosphate  (cytosol)

2. rxn01758
   H2O + NAD + 3-Sulfinoalanine → NADH + H+ + L-Cysteate  (cytosol)

3. 3-Sulfoalanine carboxy-lyase (rxn01231), EC 4.1.1.15, 4.1.1.29
   H+ + L-Cysteate → CO2 + Taurine  (cytosol)

4. 3-Sulfino-L-alanine carboxy-lyase (rxn01784), EC 4.1.1.15, 4.1.1.29
   H+ + 3-Sulfinoalanine → CO2 + Hypotaurine  (cytosol)